One subsystem of Mada85 (Talon-Jost/SynCom), a genome-scale metabolic model of an organism or community that the file does not name: 24 reactions and 8 genes.

1. D-Fructose-1,6-bisphosphate 1-phosphohydrolase, EC 3.1.3.11
   H2O + D-fructose-1,6-bisphosphate → Phosphate + D-fructose-6-phosphate  (cytosol)
   Genes: gnl_DSMZ_unitig_0_quiver_consensus_603768_602806

2. D-Fructose 6-phosphate:D-glyceraldehyde-3-phosphate glycolaldehyde transferase, EC 2.2.1.1
   D-fructose-6-phosphate + Glyceraldehyde3-phosphate ⇌ D-Xylulose5-phosphate + D-Erythrose4-phosphate  (cytosol)
   Genes: gnl_DSMZ_unitig_0_quiver_consensus_1717538_1719547

3. D-Ribulose-5-phosphate 3-epimerase, EC 5.1.3.1
   D-Ribulose5-phosphate ⇌ D-Xylulose5-phosphate  (cytosol)
   Genes: gnl_DSMZ_unitig_0_quiver_consensus_1819309_1818737

4. Sedoheptulose-7-phosphate:D-glyceraldehyde-3-phosphate glycolaldehyde transferase, EC 2.2.1.1
   Glyceraldehyde3-phosphate + Sedoheptulose7-phosphate ⇌ ribose-5-phosphate + D-Xylulose5-phosphate  (cytosol)
   Genes: gnl_DSMZ_unitig_0_quiver_consensus_1717538_1719547

5. D-ribose-5-phosphate aldose-ketose-isomerase, EC 5.3.1.6
   ribose-5-phosphate ⇌ D-Ribulose5-phosphate  (cytosol)

6. D-ribose-5-phosphate aldose-ketose-isomerase, EC 5.3.1.6
   alpha-D-Ribose 5-phosphate ⇌ D-Ribulose5-phosphate  (cytosol)

7. sedoheptulose-7-phosphate:D-glyceraldehyde-3-phosphate glycolaldehydetransferase, EC 2.2.1.1
   ribose-5-phosphate + Aminofructose 6-phosphate ⇌ Sedoheptulose7-phosphate + Iminoerythrose 4-phosphate  (cytosol)
   Genes: gnl_DSMZ_unitig_0_quiver_consensus_1717538_1719547

8. D-Sedoheptulose-7-phosphate:thiamin diphosphate glycolaldehydetransferase, EC 2.2.1.1
   TPP + Sedoheptulose7-phosphate ⇌ ribose-5-phosphate + 2-(1,2-Dihydroxyethyl)-TPP  (cytosol)
   Genes: gnl_DSMZ_unitig_0_quiver_consensus_1717538_1719547

9. D-xylulose-5-phosphate:thiamin diphosphate glycolaldehydetransferase, EC 2.2.1.1
   TPP + D-Xylulose5-phosphate ⇌ Glyceraldehyde3-phosphate + 2-(1,2-Dihydroxyethyl)-TPP  (cytosol)
   Genes: gnl_DSMZ_unitig_0_quiver_consensus_1717538_1719547

10. D-glyceraldehyde-3-phosphate aldose-ketose-isomerase, EC 5.3.1.1
   Glyceraldehyde3-phosphate ⇌ Glycerone-phosphate  (cytosol)
   Genes: gnl_DSMZ_unitig_0_quiver_consensus_1727496_1726726

11. D-fructose-1,6-bisphosphate D-glyceraldehyde-3-phosphate-lyase (glycerone-phosphate-forming), EC 4.1.2.13, 4.1.2.7
   D-fructose-1,6-bisphosphate ⇌ Glycerone-phosphate + Glyceraldehyde3-phosphate  (cytosol)
   Genes: gnl_DSMZ_unitig_0_quiver_consensus_216934_217911

12. Sedoheptulose 1,7-bisphosphate D-glyceraldehyde-3-phosphate-lyase, EC 4.1.2.13, 4.1.2.7
   Sedoheptulose 1,7-bisphosphate ⇌ Glycerone-phosphate + D-Erythrose4-phosphate  (cytosol)
   Genes: gnl_DSMZ_unitig_0_quiver_consensus_216934_217911

13. D-Fructose 1-phosphate D-glyceraldehyde-3-phosphate-lyase, EC 4.1.2.13, 4.1.2.7
   D-fructose-1-phosphate ⇌ Glycerone-phosphate + D-Glyceraldehyde  (cytosol)
   Genes: gnl_DSMZ_unitig_0_quiver_consensus_216934_217911

14. beta-D-fructose-1,6-bisphosphate D-glyceraldehyde-3-phosphate-lyase (glycerone-phosphate-forming), EC 4.1.2.13, 4.1.2.7
   1,6-di-O-phosphonato-beta-D-fructofuranose ⇌ Glycerone-phosphate + Glyceraldehyde3-phosphate  (cytosol)
   Genes: gnl_DSMZ_unitig_0_quiver_consensus_216934_217911

15. Sedoheptulose-7-phosphate:D-glyceraldehyde-3-phosphate glycolaldehyde transferase, EC 2.2.1.1
   Glyceraldehyde3-phosphate + Sedoheptulose7-phosphate ⇌ D-Xylulose5-phosphate + alpha-D-Ribose 5-phosphate  (cytosol)
   Genes: gnl_DSMZ_unitig_0_quiver_consensus_1717538_1719547

16. beta-D-Fructose 6-phosphate:D-glyceraldehyde-3-phosphate glycolaldehyde transferase, EC 2.2.1.1
   Glyceraldehyde3-phosphate + 6-O-phosphonato-beta-D-fructofuranose ⇌ D-Xylulose5-phosphate + D-Erythrose4-phosphate  (cytosol)
   Genes: gnl_DSMZ_unitig_0_quiver_consensus_1717538_1719547

17. sedoheptulose-7-phosphate:D-glyceraldehyde-3-phosphate glycolaldehydetransferase, EC 2.2.1.1
   Aminofructose 6-phosphate + alpha-D-Ribose 5-phosphate ⇌ Sedoheptulose7-phosphate + Iminoerythrose 4-phosphate  (cytosol)
   Genes: gnl_DSMZ_unitig_0_quiver_consensus_1717538_1719547

18. D-Sedoheptulose-7-phosphate:thiamin diphosphate glycolaldehydetransferase, EC 2.2.1.1
   TPP + Sedoheptulose7-phosphate ⇌ 2-(1,2-Dihydroxyethyl)-TPP + alpha-D-Ribose 5-phosphate  (cytosol)
   Genes: gnl_DSMZ_unitig_0_quiver_consensus_1717538_1719547

19. ATP:3-phospho-D-glycerate 1-phosphotransferase, EC 2.7.2.3
   ATP + 3-Phosphoglycerate ⇌ ADP + 1,3-Bisphospho-D-glycerate  (cytosol)
   Genes: gnl_DSMZ_unitig_0_quiver_consensus_1728688_1727522

20. D-Glyceraldehyde-3-phosphate:NADP+ oxidoreductase(phosphorylating), EC 1.2.1.13
   H+ + NADPH + 1,3-Bisphospho-D-glycerate → Phosphate + NADP + Glyceraldehyde3-phosphate  (cytosol)
   Genes: gnl_DSMZ_unitig_0_quiver_consensus_3072905_3071508

21. Sedoheptulose 1,7-bisphosphate 1-phosphohydrolase, EC 3.1.3.37
   H2O + Sedoheptulose 1,7-bisphosphate → Phosphate + Sedoheptulose7-phosphate  (cytosol)
   Genes: gnl_DSMZ_unitig_0_quiver_consensus_603771_602818

22. beta-D-Fructose 1,6-bisphosphate 1-phosphohydrolase, EC 3.1.3.11
   H2O + 1,6-di-O-phosphonato-beta-D-fructofuranose → Phosphate + 6-O-phosphonato-beta-D-fructofuranose  (cytosol)
   Genes: gnl_DSMZ_unitig_0_quiver_consensus_603768_602806

23. Fructose-bisphosphatase, EC 3.1.3.11
   H2O + 1,6-di-O-phosphonato-beta-D-fructofuranose → Phosphate + D-fructose-6-phosphate  (cytosol)
   Genes: gnl_DSMZ_unitig_0_quiver_consensus_603768_602806

24. Ribulose Phosphate 3 Epimerase, EC 5.1.3.1
   L-ribulose-5-phosphate ⇌ L-Xylulose 5-phosphate  (cytosol)
   Genes: gnl_DSMZ_unitig_0_quiver_consensus_1819309_1818737

Subsystem: Calvin-Benson-Bassham cycle